One subsystem of EMBL GEMs Porphyromonas gingivicanis JCM 15907, a genome-scale metabolic model of Porphyromonas gingivicanis JCM 15907: 4 reactions and 1 gene.
The model file names no subsystems; reactions are grouped by the subsystem or pathway that their identifiers have in BiGG, VMH, KEGG or MetaCyc, so a group may be only a fragment of its pathway.

reaction | equation | compartment | EC | gene rule | PMID
Leucine transaminase | 2-Oxoglutarate + L-Leucine ⇌ 4-Methyl-2-oxopentanoate + L-Glutamate | cytosol | 2.6.1.67 | WP_025843014.1 | -
L leucine dehydrogenase | H2O + L-Leucine + Nicotinamide adenine dinucleotide ⇌ 4-Methyl-2-oxopentanoate + H+ + Nicotinamide adenine dinucleotide - reduced + Ammonium | cytosol | 1.4.1.9 | - | -
Valine transaminase | 2-Oxoglutarate + L-Valine ⇌ 3-Methyl-2-oxobutanoate + L-Glutamate | cytosol | 2.6.1.6 | WP_025843014.1 | -
Valine dehydrogenase | H2O + Nicotinamide adenine dinucleotide + L-Valine ⇌ 3-Methyl-2-oxobutanoate + H+ + Nicotinamide adenine dinucleotide - reduced + Ammonium | cytosol | 1.4.1.23, 1.4.1.9 | - | -

Subsystem: Valine, leucine, and isoleucine metabolism